# Cardiolipin Biosynthesis CL(i-14:0/16:0/17:0/22:0) (SMP0687145)

Organism: Rattus norvegicus
Category: Metabolite Pathway / Metabolic
Propagated by homology from SMP0235665

## Description
Cardiolipin (CL) is an important component of the inner mitochondrial membrane where it constitutes about 20% of the total lipid composition. It is essential for the optimal function of numerous enzymes that are involved in mitochondrial energy metabolism (Wikipedia). Cardiolipin biosynthesis occurs mainly in the mitochondria, but there also exists an alternative synthesis route for CDP-diacylglycerol that takes place in the endoplasmic reticulum. This second route may supplement this pathway. All membrane-localized enzymes are coloured dark green in the image. First, dihydroxyacetone phosphate (or glycerone phosphate) from glycolysis is used by the cytosolic enzyme glycerol-3-phosphate dehydrogenase [NAD(+)] to synthesize sn-glycerol 3-phosphate. Second, the mitochondrial outer membrane enzyme glycerol-3-phosphate acyltransferase esterifies an acyl-group to the sn-1 position of sn-glycerol 3-phosphate to form 1-acyl-sn-glycerol 3-phosphate (lysophosphatidic acid or LPA). Third, the enzyme 1-acyl-sn-glycerol-3-phosphate acyltransferase converts LPA into phosphatidic acid (PA or 1,2-diacyl-sn-glycerol 3-phosphate) by esterifying an acyl-group to the sn-2 position of the glycerol backbone. PA is then transferred to the inner mitochondrial membrane to continue cardiolipin synthesis. Fourth, magnesium-dependent phosphatidate cytidylyltransferase catalyzes the conversion of PA into CDP-diacylglycerol. Fifth, CDP-diacylglycerol--glycerol-3-phosphate 3-phosphatidyltransferase synthesizes phosphatidylglycerophosphate (PGP). Sixth, phosphatidylglycerophosphatase and protein-tyrosine phosphatase dephosphorylates PGP to form phosphatidylglycerol (PG). Last, cardiolipin synthase catalyzes the synthesis of cardiolipin by transferring a phosphatidyl group from a second CDP-diacylglycerol to PG. It requires a divalent metal cation cofactor.

## References
PMID 15057822, PMID 22673903, PMID 15489334, PMID 15632090